A KEGG organism pathway
Organism: Chloracidobacterium validum (Prokaryotes > Bacteria > Acidobacteriota > Chloracidobacterium) (part 2 of 7)
Projected from a reference pathway through KEGG orthologs, so not all of it need apply to this organism.

Reaction sequence 8:
(8) D-Fructose 1,6-bisphosphate <=> D-Fructose 6-phosphate. D-Fructose 1,6-bisphosphate + H2O <=> D-Fructose 6-phosphate + Orthophosphate (R00762, EC 3.1.3.11). Catalysed by fructose-1,6-bisphosphatase II / sedoheptulose-1,7-bisphosphatase: glpX (J8C06_05550).

Reaction sequence 9:
(1) ADP <=> dADP. dADP + Thioredoxin disulfide + H2O <=> Thioredoxin + ADP (R02017, EC 1.17.4.1). Catalysed by ribonucleoside-diphosphate reductase alpha chain: J8C06_14860; ribonucleoside-diphosphate reductase beta chain: J8C06_14865.
(2) dADP <=> dATP. ATP + dADP <=> ADP + dATP (R01137, EC 2.7.4.6). Catalysed by nucleoside-diphosphate kinase: ndk (J8C06_08925).
(3) New starting compound: GDP <=> dGDP. dGDP + Thioredoxin disulfide + H2O <=> GDP + Thioredoxin (R02019, EC 1.17.4.1). Catalysed by ribonucleoside-diphosphate reductase alpha chain: J8C06_14860; ribonucleoside-diphosphate reductase beta chain: J8C06_14865.
(4) dGDP <=> dGTP. ATP + dGDP <=> ADP + dGTP (R01857, EC 2.7.4.6). Catalysed by nucleoside-diphosphate kinase: ndk.
(5) New starting compound: CDP <=> dCDP. dCDP + Thioredoxin disulfide + H2O <=> Thioredoxin + CDP (R02024, EC 1.17.4.1). Catalysed by ribonucleoside-diphosphate reductase alpha chain: J8C06_14860; ribonucleoside-diphosphate reductase beta chain: J8C06_14865.
(6) dCDP <=> dCTP. ATP + dCDP <=> ADP + dCTP (R02326, EC 2.7.4.6). Catalysed by nucleoside-diphosphate kinase: ndk.
(7) New starting compound: UDP <=> dUDP. dUDP + Thioredoxin disulfide + H2O <=> Thioredoxin + UDP (R02018, EC 1.17.4.1). Catalysed by ribonucleoside-diphosphate reductase alpha chain: J8C06_14860; ribonucleoside-diphosphate reductase beta chain: J8C06_14865.
(8) dUDP <=> dUTP. ATP + dUDP <=> ADP + dUTP (R02331, EC 2.7.4.6). Catalysed by nucleoside-diphosphate kinase: ndk.

Reaction sequence 10:
(1) L-Tryptophan <=> L-Formylkynurenine. L-Tryptophan + Oxygen <=> L-Formylkynurenine (R00678, EC 1.13.11.11). Catalysed by tryptophan 2,3-dioxygenase: J8C06_11745.
(2) L-Formylkynurenine <=> L-Kynurenine. L-Formylkynurenine + H2O <=> Formate + L-Kynurenine (R01959, EC 3.5.1.9). Catalysed by arylformamidase: J8C06_06435.
(3) L-Kynurenine <=> 3-Hydroxy-L-kynurenine. L-Kynurenine + Oxygen + NADPH + H+ <=> 3-Hydroxy-L-kynurenine + NADP+ + H2O (R01960, EC 1.14.13.9). Catalysed by kynurenine 3-monooxygenase: J8C06_10775.
(4) 3-Hydroxy-L-kynurenine <=> 3-Hydroxyanthranilate. 3-Hydroxy-L-kynurenine + H2O <=> 3-Hydroxyanthranilate + L-Alanine (R02668, EC 3.7.1.3). Catalysed by kynureninase: kynU (J8C06_02470).
(5) 3-Hydroxyanthranilate <=> 2-Amino-3-carboxymuconate semialdehyde. 3-Hydroxyanthranilate + Oxygen <=> 2-Amino-3-carboxymuconate semialdehyde (R02665, EC 1.13.11.6). Catalysed by 3-hydroxyanthranilate 3,4-dioxygenase: J8C06_08765.
(6) 2-Amino-3-carboxymuconate semialdehyde <=> Quinolinate. Quinolinate + H2O <=> 2-Amino-3-carboxymuconate semialdehyde (R04293). Non-enzymatic.
(7) Quinolinate <=> Nicotinate D-ribonucleotide. Nicotinate D-ribonucleotide + Diphosphate + CO2 <=> Quinolinate + 5-Phospho-alpha-D-ribose 1-diphosphate (R03348, EC 2.4.2.19). Catalysed by nicotinate-nucleotide pyrophosphorylase (carboxylating): nadC (J8C06_00460).
(8) Nicotinate D-ribonucleotide <=> Deamino-NAD+. ATP + Nicotinate D-ribonucleotide <=> Diphosphate + Deamino-NAD+ (R03005, EC 2.7.7.18). Catalysed by nicotinate-nucleotide adenylyltransferase: nadD (J8C06_08995).
(9) Deamino-NAD+ <=> NAD+. ATP + Deamino-NAD+ + L-Glutamine + H2O <=> AMP + Diphosphate + NAD+ + L-Glutamate (R00257, EC 6.3.5.1). Catalysed by NAD+ synthase (glutamine-hydrolysing): J8C06_15060.

Reaction sequence 11:
(1) GTP <=> Formamidopyrimidine nucleoside triphosphate. GTP + H2O <=> Formamidopyrimidine nucleoside triphosphate (R00428, EC 3.5.4.16). Catalysed by GTP cyclohydrolase IA: J8C06_00045.
(2) Formamidopyrimidine nucleoside triphosphate <=> 2,5-Diaminopyrimidine nucleoside triphosphate. Formamidopyrimidine nucleoside triphosphate + H2O <=> 2,5-Diaminopyrimidine nucleoside triphosphate + Formate (R05046, EC 3.5.4.16). Catalysed by GTP cyclohydrolase IA: J8C06_00045.
(3) 2,5-Diaminopyrimidine nucleoside triphosphate <=> 2,5-Diamino-6-(5'-triphosphoryl-3',4'-trihydroxy-2'-oxopentyl)-amino-4-oxopyrimidine (R05048, EC 3.5.4.16). Catalysed by GTP cyclohydrolase IA: J8C06_00045.
(4) 2,5-Diamino-6-(5'-triphosphoryl-3',4'-trihydroxy-2'-oxopentyl)-amino-4-oxopyrimidine <=> 7,8-Dihydroneopterin 3'-triphosphate. 7,8-Dihydroneopterin 3'-triphosphate + H2O <=> 2,5-Diamino-6-(5'-triphosphoryl-3',4'-trihydroxy-2'-oxopentyl)-amino-4-oxopyrimidine (R04639, EC 3.5.4.16). Catalysed by GTP cyclohydrolase IA: J8C06_00045.
(5) 7,8-Dihydroneopterin 3'-triphosphate <=> 6-Carboxy-5,6,7,8-tetrahydropterin. 7,8-Dihydroneopterin 3'-triphosphate + H2O <=> 6-Carboxy-5,6,7,8-tetrahydropterin + Acetaldehyde + Triphosphate (R09959, EC 4.1.2.50). Catalysed by 6-pyruvoyltetrahydropterin/6-carboxytetrahydropterin synthase: queD (J8C06_04015), J8C06_10275.
(6) 6-Carboxy-5,6,7,8-tetrahydropterin <=> 7-Carboxy-7-carbaguanine. 6-Carboxy-5,6,7,8-tetrahydropterin <=> 7-Carboxy-7-carbaguanine + Ammonia (R10002, EC 4.3.99.3). Catalysed by 7-carboxy-7-deazaguanine synthase: J8C06_00505.
(7) 7-Carboxy-7-carbaguanine <=> 7-Cyano-7-carbaguanine. 2 ATP + Ammonia + 7-Carboxy-7-carbaguanine <=> 2 AMP + 2 Diphosphate + 7-Cyano-7-carbaguanine (R09978, EC 6.3.4.20). Catalysed by 7-cyano-7-deazaguanine synthase: queC (J8C06_11490).
(8) 7-Cyano-7-carbaguanine <=> 7-Aminomethyl-7-carbaguanine. 7-Aminomethyl-7-carbaguanine + 2 NADP+ <=> 7-Cyano-7-carbaguanine + 2 NADPH + 2 H+ (R07605, EC 1.7.1.13). Catalysed by 7-cyano-7-deazaguanine reductase: queF (J8C06_14400).

Reaction sequence 12:
(1) Phosphoenolpyruvate + D-Erythrose 4-phosphate <=> 2-Dehydro-3-deoxy-D-arabino-heptonate 7-phosphate. Phosphoenolpyruvate + D-Erythrose 4-phosphate + H2O <=> 2-Dehydro-3-deoxy-D-arabino-heptonate 7-phosphate + Orthophosphate (R01826, EC 2.5.1.54). Catalysed by 3-deoxy-7-phosphoheptulonate synthase: J8C06_03700; 3-deoxy-7-phosphoheptulonate synthase: J8C06_14355.
(2) 2-Dehydro-3-deoxy-D-arabino-heptonate 7-phosphate <=> 3-Dehydroquinate. 2-Dehydro-3-deoxy-D-arabino-heptonate 7-phosphate <=> 3-Dehydroquinate + Orthophosphate (R03083, EC 4.2.3.4). Catalysed by 3-dehydroquinate synthase: aroB (J8C06_00255).
(3) 3-Dehydroquinate <=> 3-Dehydroshikimate. 3-Dehydroquinate <=> 3-Dehydroshikimate + H2O (R03084, EC 4.2.1.10). Catalysed by 3-dehydroquinate dehydratase / shikimate dehydrogenase: aroE (J8C06_10265).
(4) 3-Dehydroshikimate <=> Shikimate. Shikimate + NADP+ <=> 3-Dehydroshikimate + NADPH + H+ (R02413, EC 1.1.1.25). Catalysed by 3-dehydroquinate dehydratase / shikimate dehydrogenase: aroE.
(5) Shikimate <=> Shikimate 3-phosphate. ATP + Shikimate <=> ADP + Shikimate 3-phosphate (R02412, EC 2.7.1.71). Catalysed by shikimate kinase: J8C06_09160.
(6) Shikimate 3-phosphate <=> 5-O-(1-Carboxyvinyl)-3-phosphoshikimate. Phosphoenolpyruvate + Shikimate 3-phosphate <=> Orthophosphate + 5-O-(1-Carboxyvinyl)-3-phosphoshikimate (R03460, EC 2.5.1.19). Catalysed by 3-phosphoshikimate 1-carboxyvinyltransferase: aroA (J8C06_04515).
(7) 5-O-(1-Carboxyvinyl)-3-phosphoshikimate <=> Chorismate. 5-O-(1-Carboxyvinyl)-3-phosphoshikimate <=> Chorismate + Orthophosphate (R01714, EC 4.2.3.5). Catalysed by chorismate synthase: aroC (J8C06_02095).

Reaction sequence 13:
(1) L-Tryptophan <=> L-Formylkynurenine. Reaction R00678 (J8C06_11745), as in step 1 of reaction sequence 10.
(2) L-Formylkynurenine <=> L-Kynurenine. Reaction R01959 (J8C06_06435), as in step 2 of reaction sequence 10.
(3) L-Kynurenine <=> 3-Hydroxy-L-kynurenine. Reaction R01960 (J8C06_10775), as in step 3 of reaction sequence 10.
(4) 3-Hydroxy-L-kynurenine <=> 3-Hydroxyanthranilate. Reaction R02668 (kynU), as in step 4 of reaction sequence 10.
(5) 3-Hydroxyanthranilate <=> 2-Amino-3-carboxymuconate semialdehyde. Reaction R02665 (J8C06_08765), as in step 5 of reaction sequence 10.
(6) 2-Amino-3-carboxymuconate semialdehyde <=> 2-Aminomuconate semialdehyde. 2-Amino-3-carboxymuconate semialdehyde <=> 2-Aminomuconate semialdehyde + CO2 (R04323, EC 4.1.1.45). Catalysed by aminocarboxymuconate-semialdehyde decarboxylase: J8C06_00435.
(7) 2-Aminomuconate semialdehyde <=> 2-Aminomuconate. 2-Aminomuconate semialdehyde + NAD+ + H2O <=> 2-Aminomuconate + H+ + NADH (R03889, EC 1.2.1.32). Catalysed by aminomuconate-semialdehyde/2-hydroxymuconate-6-semialdehyde dehydrogenase: J8C06_00145.

Reaction sequence 14:
(1) D-Fructose 6-phosphate <=> D-Glucosamine 6-phosphate. L-Glutamine + D-Fructose 6-phosphate <=> L-Glutamate + D-Glucosamine 6-phosphate (R00768, EC 2.6.1.16). Catalysed by glutamine---fructose-6-phosphate transaminase (isomerizing): glmS (J8C06_10945).
(2) D-Glucosamine 6-phosphate <=> alpha-D-Glucosamine 1-phosphate. alpha-D-Glucosamine 1-phosphate <=> D-Glucosamine 6-phosphate (R02060, EC 5.4.2.10). Catalysed by phosphoglucosamine mutase: glmM (J8C06_01725).
(3) alpha-D-Glucosamine 1-phosphate <=> N-Acetyl-alpha-D-glucosamine 1-phosphate. Acetyl-CoA + alpha-D-Glucosamine 1-phosphate <=> CoA + N-Acetyl-alpha-D-glucosamine 1-phosphate (R05332, EC 2.3.1.157). Catalysed by bifunctional UDP-N-acetylglucosamine pyrophosphorylase / glucosamine-1-phosphate N-acetyltransferase: glmU (J8C06_01730).
(4) N-Acetyl-alpha-D-glucosamine 1-phosphate <=> UDP-N-acetyl-alpha-D-glucosamine. UTP + N-Acetyl-alpha-D-glucosamine 1-phosphate <=> Diphosphate + UDP-N-acetyl-alpha-D-glucosamine (R00416, EC 2.7.7.23). Catalysed by bifunctional UDP-N-acetylglucosamine pyrophosphorylase / glucosamine-1-phosphate N-acetyltransferase: glmU.
(5) UDP-N-acetyl-alpha-D-glucosamine <=> UDP-N-acetyl-3-(1-carboxyvinyl)-D-glucosamine. Phosphoenolpyruvate + UDP-N-acetyl-alpha-D-glucosamine <=> UDP-N-acetyl-3-(1-carboxyvinyl)-D-glucosamine + Orthophosphate (R00660, EC 2.5.1.7). Catalysed by UDP-N-acetylglucosamine 1-carboxyvinyltransferase: murA (J8C06_10510).
(6) UDP-N-acetyl-3-(1-carboxyvinyl)-D-glucosamine <=> UDP-N-acetylmuramate. UDP-N-acetylmuramate + NAD+ <=> UDP-N-acetyl-3-(1-carboxyvinyl)-D-glucosamine + NADH + H+ (R03191, EC 1.3.1.98). Catalysed by UDP-N-acetylmuramate dehydrogenase: murB (J8C06_03600). Alternatively: UDP-N-acetylmuramate + NADP+ <=> UDP-N-acetyl-3-(1-carboxyvinyl)-D-glucosamine + NADPH + H+ (R03192, EC 1.3.1.98). Catalysed by UDP-N-acetylmuramate dehydrogenase: murB.

Reaction sequence 15:
(1) Chorismate <=> Anthranilate. Chorismate + Ammonia <=> Anthranilate + Pyruvate + H2O (R00985, EC 4.1.3.27). Catalysed by anthranilate synthase component I: J8C06_03830, J8C06_14360; anthranilate synthase component II: J8C06_01955, J8C06_14365. Alternatively: Chorismate + L-Glutamine <=> Anthranilate + Pyruvate + L-Glutamate (R00986, EC 4.1.3.27). Catalysed by anthranilate synthase component I: J8C06_03830, J8C06_14360; anthranilate synthase component II: J8C06_01955, J8C06_14365.
(2) Anthranilate <=> N-(5-Phospho-D-ribosyl)anthranilate. N-(5-Phospho-D-ribosyl)anthranilate + Diphosphate <=> Anthranilate + 5-Phospho-alpha-D-ribose 1-diphosphate (R01073, EC 2.4.2.18). Catalysed by anthranilate phosphoribosyltransferase: trpD (J8C06_13930), J8C06_13990.
(3) N-(5-Phospho-D-ribosyl)anthranilate <=> 1-(2-Carboxyphenylamino)-1-deoxy-D-ribulose 5-phosphate (R03509, EC 5.3.1.24). Catalysed by phosphoribosylanthranilate isomerase: J8C06_10515, J8C06_12465; indole-3-glycerol phosphate synthase / phosphoribosylanthranilate isomerase: J8C06_05825.
(4) 1-(2-Carboxyphenylamino)-1-deoxy-D-ribulose 5-phosphate <=> Indoleglycerol phosphate. 1-(2-Carboxyphenylamino)-1-deoxy-D-ribulose 5-phosphate <=> Indoleglycerol phosphate + CO2 + H2O (R03508, EC 4.1.1.48). Catalysed by indole-3-glycerol phosphate synthase / phosphoribosylanthranilate isomerase: J8C06_05825.
(5) Indoleglycerol phosphate <=> L-Tryptophan. L-Serine + Indoleglycerol phosphate <=> L-Tryptophan + D-Glyceraldehyde 3-phosphate + H2O (R02722, EC 4.2.1.20). Catalysed by tryptophan synthase alpha chain: trpA (J8C06_11485); tryptophan synthase beta chain: trpB (J8C06_13235).

Reaction sequence 16:
(1) L-Histidine <=> Urocanate. L-Histidine <=> Urocanate + Ammonia (R01168, EC 4.3.1.3). Catalysed by histidine ammonia-lyase: hutH (J8C06_01015).
(2) Urocanate <=> 4-Imidazolone-5-propanoate. 4-Imidazolone-5-propanoate <=> Urocanate + H2O (R02914, EC 4.2.1.49). Catalysed by urocanate hydratase: hutU (J8C06_07905).
(3) 4-Imidazolone-5-propanoate <=> N-Formimino-L-glutamate. 4-Imidazolone-5-propanoate + H2O <=> N-Formimino-L-glutamate (R02288, EC 3.5.2.7). Catalysed by imidazolonepropionase: J8C06_07900.
(4) N-Formimino-L-glutamate <=> N-Formyl-L-glutamate. N-Formimino-L-glutamate + H2O <=> N-Formyl-L-glutamate + Ammonia (R02286, EC 3.5.3.13). Catalysed by formimidoylglutamate deiminase: hutF (J8C06_07890).
(5) N-Formyl-L-glutamate <=> L-Glutamate. N-Formyl-L-glutamate + H2O <=> Formate + L-Glutamate (R00525, EC 3.5.1.68). Catalysed by N-formylglutamate deformylase: hutG (J8C06_07895).
  Alternative to steps 4-5: N-Formimino-L-glutamate <=> L-Glutamate. 5-Formiminotetrahydrofolate + L-Glutamate <=> Tetrahydrofolate + N-Formimino-L-glutamate (R02287, EC 2.1.2.5). Catalysed by glutamate formiminotransferase / 5-formyltetrahydrofolate cyclo-ligase: ftcD (J8C06_02265).

Reaction sequence 17:
(1) L-Aspartate <=> 4-Phospho-L-aspartate. ATP + L-Aspartate <=> ADP + 4-Phospho-L-aspartate (R00480, EC 2.7.2.4). Catalysed by aspartate kinase: J8C06_08240, J8C06_14370.
(2) 4-Phospho-L-aspartate <=> L-Aspartate 4-semialdehyde. L-Aspartate 4-semialdehyde + Orthophosphate + NADP+ <=> 4-Phospho-L-aspartate + NADPH + H+ (R02291, EC 1.2.1.11). Catalysed by aspartate-semialdehyde dehydrogenase: asd (J8C06_06640).
(3) L-Aspartate 4-semialdehyde <=> L-Homoserine. L-Homoserine + NAD+ <=> L-Aspartate 4-semialdehyde + NADH + H+ (R01773, EC 1.1.1.3). Catalysed by homoserine dehydrogenase: J8C06_02165. Alternatively: L-Homoserine + NADP+ <=> L-Aspartate 4-semialdehyde + NADPH + H+ (R01775, EC 1.1.1.3). Catalysed by homoserine dehydrogenase: J8C06_02165.
(4) L-Homoserine <=> O-Phospho-L-homoserine. ATP + L-Homoserine <=> ADP + O-Phospho-L-homoserine (R01771, EC 2.7.1.39). Catalysed by homoserine kinase: thrB (J8C06_10865).
(5) O-Phospho-L-homoserine <=> L-Threonine. O-Phospho-L-homoserine + H2O <=> L-Threonine + Orthophosphate (R01466, EC 4.2.3.1). Catalysed by threonine synthase: J8C06_09685.

Reaction sequence 18:
(1) IMP <=> Xanthosine 5'-phosphate. IMP + NAD+ + H2O <=> Xanthosine 5'-phosphate + NADH + H+ (R01130, EC 1.1.1.205). Catalysed by IMP dehydrogenase: guaB (J8C06_08920).
(2) Xanthosine 5'-phosphate <=> GMP. ATP + Xanthosine 5'-phosphate + Ammonia <=> AMP + Diphosphate + GMP (R01230, EC 6.3.5.2). Catalysed by GMP synthase (glutamine-hydrolysing): J8C06_06920, guaA (J8C06_08825). Alternatively: ATP + Xanthosine 5'-phosphate + L-Glutamine + H2O <=> AMP + Diphosphate + GMP + L-Glutamate (R01231, EC 6.3.5.2). Catalysed by GMP synthase (glutamine-hydrolysing): J8C06_06920, guaA.
(3) GMP <=> GDP. ATP + GMP <=> ADP + GDP (R00332, EC 2.7.4.8). Catalysed by guanylate kinase: gmk (J8C06_08645).
(4) GDP <=> GTP. ATP + GDP <=> ADP + GTP (R00330, EC 2.7.4.6). Catalysed by nucleoside-diphosphate kinase: ndk.

Reaction sequence 19:
(1) UMP <=> UDP. ATP + UMP <=> ADP + UDP (R00158, EC 2.7.4.22). Catalysed by uridylate kinase: J8C06_09260.
(2) UDP <=> UTP. ATP + UDP <=> ADP + UTP (R00156, EC 2.7.4.6). Catalysed by nucleoside-diphosphate kinase: ndk.
(3) UTP <=> CTP. ATP + UTP + Ammonia <=> ADP + Orthophosphate + CTP (R00571, EC 6.3.4.2). Catalysed by CTP synthase: J8C06_11365. Alternatively: ATP + UTP + L-Glutamine + H2O <=> ADP + Orthophosphate + CTP + L-Glutamate (R00573, EC 6.3.4.2). Catalysed by CTP synthase: J8C06_11365.
(4) CTP <=> CDP. ATP + CDP <=> ADP + CTP (R00570, EC 2.7.4.6). Catalysed by nucleoside-diphosphate kinase: ndk.

Reaction sequence 20:
(1) L-Valine <=> 3-Methyl-2-oxobutanoic acid. L-Valine + 2-Oxoglutarate <=> 3-Methyl-2-oxobutanoic acid + L-Glutamate (R01214, EC 2.6.1.42). Catalysed by branched-chain amino acid aminotransferase: J8C06_02435, J8C06_09740.
(2) 3-Methyl-2-oxobutanoic acid <=> 2-Dehydropantoate. 5,10-Methylenetetrahydrofolate + 3-Methyl-2-oxobutanoic acid + H2O <=> Tetrahydrofolate + 2-Dehydropantoate (R01226, EC 2.1.2.11). Catalysed by 3-methyl-2-oxobutanoate hydroxymethyltransferase: panB (J8C06_00280).
(3) 2-Dehydropantoate <=> (R)-Pantoate. (R)-Pantoate + NADP+ <=> 2-Dehydropantoate + NADPH + H+ (R02472, EC 1.1.1.169). Catalysed by 2-dehydropantoate 2-reductase: J8C06_08610.
(4) New starting compound: L-Aspartate <=> beta-Alanine. L-Aspartate <=> beta-Alanine + CO2 (R00489, EC 4.1.1.11). Catalysed by aspartate 1-decarboxylase: J8C06_00900.
(5) (R)-Pantoate + beta-Alanine <=> Pantothenate. ATP + (R)-Pantoate + beta-Alanine <=> AMP + Diphosphate + Pantothenate (R02473, EC 6.3.2.1). Catalysed by pantoate--beta-alanine ligase: J8C06_00910, J8C06_08590.

Reaction sequence 21:
(1) Pantothenate <=> D-4'-Phosphopantothenate. ATP + Pantothenate <=> ADP + D-4'-Phosphopantothenate (R03018, EC 2.7.1.33). Catalysed by type III pantothenate kinase: J8C06_09780.
(2) D-4'-Phosphopantothenate <=> (R)-4'-Phosphopantothenoyl-L-cysteine. CTP + D-4'-Phosphopantothenate + L-Cysteine <=> CMP + Diphosphate + (R)-4'-Phosphopantothenoyl-L-cysteine (R04231, EC 6.3.2.5). Catalysed by phosphopantothenoylcysteine decarboxylase / phosphopantothenate---cysteine ligase: coaBC (J8C06_05555).
(3) (R)-4'-Phosphopantothenoyl-L-cysteine <=> Pantetheine 4'-phosphate. (R)-4'-Phosphopantothenoyl-L-cysteine <=> Pantetheine 4'-phosphate + CO2 (R03269, EC 4.1.1.36). Catalysed by phosphopantothenoylcysteine decarboxylase / phosphopantothenate---cysteine ligase: coaBC.
(4) Pantetheine 4'-phosphate <=> Dephospho-CoA. ATP + Pantetheine 4'-phosphate <=> Diphosphate + Dephospho-CoA (R03035, EC 2.7.7.3). Catalysed by pantetheine-phosphate adenylyltransferase: coaD (J8C06_03680).
(5) Dephospho-CoA <=> CoA. ATP + Dephospho-CoA <=> ADP + CoA (R00130, EC 2.7.1.24). Catalysed by dephospho-CoA kinase: J8C06_14855.

Reaction sequence 22:
(1) Pimeloyl-[acyl-carrier protein] <=> 8-Amino-7-oxononanoate. Pimeloyl-[acyl-carrier protein] + L-Alanine <=> 8-Amino-7-oxononanoate + Acyl-carrier protein + CO2 (R10124, EC 2.3.1.47). Catalysed by 8-amino-7-oxononanoate synthase: bioF (J8C06_09005).
(2) New starting compound: Pimeloyl-CoA <=> 8-Amino-7-oxononanoate. Pimeloyl-CoA + L-Alanine <=> 8-Amino-7-oxononanoate + CoA + CO2 (R03210, EC 2.3.1.47). Catalysed by 8-amino-7-oxononanoate synthase: bioF.
(3) 8-Amino-7-oxononanoate <=> 7,8-Diaminononanoate. S-Adenosyl-L-methionine + 8-Amino-7-oxononanoate <=> S-Adenosyl-4-methylthio-2-oxobutanoate + 7,8-Diaminononanoate (R03231, EC 2.6.1.62). Catalysed by adenosylmethionine---8-amino-7-oxononanoate aminotransferase: bioA (J8C06_11130).
(4) 7,8-Diaminononanoate <=> Dethiobiotin. ATP + 7,8-Diaminononanoate + CO2 <=> ADP + Orthophosphate + Dethiobiotin (R03182, EC 6.3.3.3). Catalysed by dethiobiotin synthetase: bioD (J8C06_03025).
(5) Dethiobiotin <=> Biotin. Dethiobiotin + Sulfur donor + 2 S-Adenosyl-L-methionine + 2 e- + 2 H+ <=> Biotin + 2 L-Methionine + 2 5'-Deoxyadenosine (R01078, EC 2.8.1.6). Catalysed by biotin synthase: bioB (J8C06_08230).

Reaction sequence 23:
(1) GTP <=> (8S)-3',8-Cyclo-7,8-dihydroguanosine 5'-triphosphate. GTP + S-Adenosyl-L-methionine + Reduced acceptor <=> (8S)-3',8-Cyclo-7,8-dihydroguanosine 5'-triphosphate + 5'-Deoxyadenosine + L-Methionine + Acceptor (R09394, EC 4.1.99.22). Catalysed by GTP 3',8-cyclase: moaA (J8C06_12320).
(2) (8S)-3',8-Cyclo-7,8-dihydroguanosine 5'-triphosphate <=> Precursor Z. (8S)-3',8-Cyclo-7,8-dihydroguanosine 5'-triphosphate + H2O <=> Precursor Z + Diphosphate (R11372, EC 4.6.1.17). Catalysed by cyclic pyranopterin monophosphate synthase: moaC (J8C06_02920).
(3) Precursor Z <=> Molybdopterin. Precursor Z + 2 Thiocarboxy-[sulfur-carrier protein] <=> Molybdopterin + 2 Sulfur-carrier protein (R09395, EC 2.8.1.12). Catalysed by molybdopterin synthase catalytic subunit: J8C06_07405.
(4) Molybdopterin <=> Adenylated molybdopterin. ATP + Molybdopterin <=> Diphosphate + Adenylated molybdopterin (R09726, EC 2.7.7.75). Catalysed by molybdopterin adenylyltransferase: mog (J8C06_11565).
(5) Adenylated molybdopterin <=> Molybdoenzyme molybdenum cofactor. Adenylated molybdopterin + Molybdate <=> Molybdoenzyme molybdenum cofactor + AMP + H2O (R09735, EC 2.10.1.1). Catalysed by molybdopterin molybdotransferase: J8C06_05220.

Reaction sequence 24:
(1) IMP <=> N6-(1,2-Dicarboxyethyl)-AMP. GTP + IMP + L-Aspartate <=> GDP + Orthophosphate + N6-(1,2-Dicarboxyethyl)-AMP (R01135, EC 6.3.4.4). Catalysed by adenylosuccinate synthase: J8C06_14200.
(2) N6-(1,2-Dicarboxyethyl)-AMP <=> AMP. N6-(1,2-Dicarboxyethyl)-AMP <=> Fumarate + AMP (R01083, EC 4.3.2.2). Catalysed by adenylosuccinate lyase: J8C06_05470.
(3) AMP <=> ADP. ATP + AMP <=> 2 ADP (R00127, EC 2.7.4.3). Catalysed by adenylate kinase: J8C06_03350.
(4) ADP <=> ATP. ATP + NDP <=> ADP + Nucleoside triphosphate (R00331, EC 2.7.4.6). Catalysed by nucleoside-diphosphate kinase: ndk.

Reaction sequence 25:
(1) D-Ribulose 5-phosphate <=> D-Arabinose 5-phosphate. D-Arabinose 5-phosphate <=> D-Ribulose 5-phosphate (R01530, EC 5.3.1.13). Catalysed by arabinose-5-phosphate isomerase: J8C06_07205.
(2) D-Arabinose 5-phosphate <=> 3-Deoxy-D-manno-octulosonate 8-phosphate. 3-Deoxy-D-manno-octulosonate 8-phosphate + Orthophosphate <=> Phosphoenolpyruvate + D-Arabinose 5-phosphate + H2O (R03254, EC 2.5.1.55). Catalysed by 2-dehydro-3-deoxyphosphooctonate aldolase (KDO 8-P synthase): kdsA (J8C06_05190).
(3) 3-Deoxy-D-manno-octulosonate 8-phosphate <=> 3-Deoxy-D-manno-octulosonate. 3-Deoxy-D-manno-octulosonate 8-phosphate + H2O <=> 3-Deoxy-D-manno-octulosonate + Orthophosphate (R03350, EC 3.1.3.45). Catalysed by 3-deoxy-D-manno-octulosonate 8-phosphate phosphatase (KDO 8-P phosphatase): J8C06_12210.
(4) 3-Deoxy-D-manno-octulosonate <=> CMP-3-deoxy-D-manno-octulosonate. CTP + 3-Deoxy-D-manno-octulosonate <=> Diphosphate + CMP-3-deoxy-D-manno-octulosonate (R03351, EC 2.7.7.38). Catalysed by 3-deoxy-manno-octulosonate cytidylyltransferase (CMP-KDO synthetase): kdsB (J8C06_11855).

Reaction sequence 26:
(1) Tetrahydrofolate <=> 5,10-Methylenetetrahydrofolate. 5,10-Methylenetetrahydrofolate + Glycine + H2O <=> Tetrahydrofolate + L-Serine (R00945, EC 2.1.2.1). Catalysed by glycine hydroxymethyltransferase: J8C06_05205.
(2) 5,10-Methylenetetrahydrofolate <=> 5,10-Methenyltetrahydrofolate. 5,10-Methylenetetrahydrofolate + NADP+ <=> 5,10-Methenyltetrahydrofolate + NADPH (R01220, EC 1.5.1.5). Catalysed by methylenetetrahydrofolate dehydrogenase (NADP+) / methenyltetrahydrofolate cyclohydrolase: J8C06_01985.
(3) 5,10-Methenyltetrahydrofolate <=> 10-Formyltetrahydrofolate. 5,10-Methenyltetrahydrofolate + H2O <=> 10-Formyltetrahydrofolate + H+ (R01655, EC 3.5.4.9). Catalysed by methylenetetrahydrofolate dehydrogenase (NADP+) / methenyltetrahydrofolate cyclohydrolase: J8C06_01985.
(4) 10-Formyltetrahydrofolate <=> Tetrahydrofolate. Tetrahydrofolate + Formate + ATP <=> ADP + Orthophosphate + 10-Formyltetrahydrofolate (R00943, EC 6.3.4.3). Catalysed by formate--tetrahydrofolate ligase: J8C06_09800.

Reaction sequence 27:
(1) Glycine + Lipoylprotein <=> [Protein]-S8-aminomethyldihydrolipoyllysine + CO2 (R03425, EC 1.4.4.2). Catalysed by glycine cleavage system P protein (glycine dehydrogenase) subunit 1: gcvPA (J8C06_06280); glycine cleavage system P protein (glycine dehydrogenase) subunit 2: gcvPB (J8C06_10805).
(2) [Protein]-S8-aminomethyldihydrolipoyllysine + Tetrahydrofolate <=> Dihydrolipoylprotein + 5,10-Methylenetetrahydrofolate + Ammonia (R04125, EC 2.1.2.10). Catalysed by glycine cleavage system T protein (aminomethyltransferase): gcvT (J8C06_06270).
(3) Dihydrolipoylprotein <=> Lipoylprotein. Dihydrolipoylprotein + NAD+ <=> Lipoylprotein + NADH + H+ (R03815, EC 1.8.1.4). Catalysed by dihydrolipoyl dehydrogenase: lpdA.
(4) From the substrate of step 2: Glycine + Tetrahydrofolate <=> Ammonia + 5,10-Methylenetetrahydrofolate. Glycine + Tetrahydrofolate + NAD+ <=> 5,10-Methylenetetrahydrofolate + Ammonia + CO2 + NADH + H+ (R01221, EC 1.4.1.27). Catalysed by glycine cleavage system P protein (glycine dehydrogenase) subunit 1: gcvPA; glycine cleavage system P protein (glycine dehydrogenase) subunit 2: gcvPB; dihydrolipoyl dehydrogenase: lpdA; glycine cleavage system T protein (aminomethyltransferase): gcvT; glycine cleavage system H protein: gcvH (J8C06_06275).

Reaction sequence 28 (genes listed for only part of it):
(1) Acetyl-CoA <=> Malonyl-CoA. ATP + Acetyl-CoA + HCO3- <=> ADP + Orthophosphate + Malonyl-CoA (R00742, EC 6.4.1.2). Catalysed by acetyl-CoA carboxylase, biotin carboxylase subunit: accC (J8C06_03400); acetyl-CoA carboxylase carboxyl transferase subunit alpha: J8C06_02100; acetyl-CoA carboxylase carboxyl transferase subunit beta: J8C06_03010; acetyl-CoA carboxylase biotin carboxyl carrier protein: accB (J8C06_03395).
(2) Malonyl-CoA <=> Malonyl-[acyl-carrier protein]. Malonyl-CoA + Acyl-carrier protein <=> CoA + Malonyl-[acyl-carrier protein] (R01626, EC 2.3.1.39). Catalysed by [acyl-carrier-protein] S-malonyltransferase: fabD (J8C06_09715).
(3) From the substrate of step 1: Acetyl-CoA <=> Acetyl-[acyl-carrier protein]. Reaction R01624. No gene is listed for this step.
(4) Acetyl-[acyl-carrier protein] + Malonyl-[acyl-carrier protein] <=> Acetoacetyl-[acp]. Reaction R04355 (fabF), as in step 1 of reaction sequence 1.
  Alternative to steps 3-4: Acetyl-CoA + Malonyl-[acyl-carrier protein] <=> Acetoacetyl-[acp]. Acetyl-CoA + Malonyl-[acyl-carrier protein] <=> Acetoacetyl-[acp] + CoA + CO2 (R10707, EC 2.3.1.180). Catalysed by 3-oxoacyl-[acyl-carrier-protein] synthase III: J8C06_06515, J8C06_13625.

Reaction sequence 29:
(1) D-Glucose 1-phosphate <=> dTDP-glucose. dTTP + D-Glucose 1-phosphate <=> Diphosphate + dTDP-glucose (R02328, EC 2.7.7.24). Catalysed by glucose-1-phosphate thymidylyltransferase: J8C06_06655.
(2) dTDP-glucose <=> dTDP-4-oxo-6-deoxy-D-glucose. dTDP-glucose <=> dTDP-4-oxo-6-deoxy-D-glucose + H2O (R06513, EC 4.2.1.46). Catalysed by dTDP-glucose 4,6-dehydratase: J8C06_04135, rfbB (J8C06_04375).
(3) dTDP-4-oxo-6-deoxy-D-glucose <=> dTDP-4-dehydro-beta-L-rhamnose (R06514, EC 5.1.3.13). Catalysed by dTDP-4-dehydrorhamnose 3,5-epimerase: rfbC (J8C06_06650), J8C06_14965.
(4) dTDP-4-dehydro-beta-L-rhamnose <=> dTDP-L-rhamnose. dTDP-L-rhamnose + NADP+ <=> dTDP-4-dehydro-beta-L-rhamnose + NADPH + H+ (R02777, EC 1.1.1.133). Catalysed by dTDP-4-dehydrorhamnose reductase: rfbD (J8C06_06960).

Reaction sequence 30 (genes listed for only part of it):
(1) D-Glucose 1-phosphate <=> UDP-glucose. UTP + D-Glucose 1-phosphate <=> Diphosphate + UDP-glucose (R00289, EC 2.7.7.9). Catalysed by UTP--glucose-1-phosphate uridylyltransferase: galU (J8C06_05970).
(2) UDP-glucose <=> Amylose. Reaction R00292. No gene is listed for this step.
(3) From the substrate of step 1: D-Glucose 1-phosphate <=> ADP-glucose. ATP + D-Glucose 1-phosphate <=> Diphosphate + ADP-glucose (R00948, EC 2.7.7.27). Catalysed by glucose-1-phosphate adenylyltransferase: J8C06_08520.
(4) ADP-glucose <=> Amylose. ADP-glucose + Amylose <=> ADP + Amylose (R02421, EC 2.4.1.21). Catalysed by starch synthase: J8C06_00135.
(5) Amylose <=> Starch (R02110, EC 2.4.1.18). Catalysed by 1,4-alpha-glucan branching enzyme: J8C06_11005.

Reaction sequence 31:
(1) Octanoyl-[acp] <=> [Lipoyl-carrier protein E2]-N6-octanoyl-L-lysine. Octanoyl-[acp] + Lipoyl-carrier protein E2 <=> [Lipoyl-carrier protein E2]-N6-octanoyl-L-lysine + Acyl-carrier protein (R12427, EC 2.3.1.181). Catalysed by lipoyl(octanoyl) transferase: lipB (J8C06_10060).
(2) [Lipoyl-carrier protein E2]-N6-octanoyl-L-lysine <=> Enzyme N6-(dihydrolipoyl)lysine. [Lipoyl-carrier protein E2]-N6-octanoyl-L-lysine + [Fe-S] cluster scaffold protein carrying a [4Fe-4S]2+ cluster + 2 S-Adenosyl-L-methionine + 2 Reduced [2Fe-2S] ferredoxin + 8 H+ <=> Enzyme N6-(dihydrolipoyl)lysine + [Fe-S] cluster scaffold protein + 2 Hydrogen sulfide + 4 Fe2+ + 2 L-Methionine + 2 5'-Deoxyadenosine + 2 Oxidized [2Fe-2S] ferredoxin (R12423, EC 2.8.1.8). Catalysed by lipoyl synthase: lipA (J8C06_02655).
(3) From the substrate of step 1: Octanoyl-[acp] <=> [Glycine cleavage system H]-N6-octanoyl-L-lysine. Octanoyl-[acp] + Glycine cleavage system H <=> [Glycine cleavage system H]-N6-octanoyl-L-lysine + Acyl-carrier protein (R12428, EC 2.3.1.181). Catalysed by lipoyl(octanoyl) transferase: lipB.
(4) [Glycine cleavage system H]-N6-octanoyl-L-lysine <=> Dihydrolipoylprotein. [Glycine cleavage system H]-N6-octanoyl-L-lysine + [Fe-S] cluster scaffold protein carrying a [4Fe-4S]2+ cluster + 2 S-Adenosyl-L-methionine + 2 Reduced [2Fe-2S] ferredoxin + 8 H+ <=> Dihydrolipoylprotein + [Fe-S] cluster scaffold protein + 2 Hydrogen sulfide + 4 Fe2+ + 2 L-Methionine + 2 5'-Deoxyadenosine + 2 Oxidized [2Fe-2S] ferredoxin (R12424, EC 2.8.1.8). Catalysed by lipoyl synthase: lipA.

Reaction sequence 32:
(1) L-Glutamate <=> L-Glutamyl 5-phosphate. ATP + L-Glutamate <=> ADP + L-Glutamyl 5-phosphate (R00239, EC 2.7.2.11). Catalysed by glutamate 5-kinase: proB (J8C06_12955).
(2) L-Glutamyl 5-phosphate <=> L-Glutamate 5-semialdehyde. L-Glutamate 5-semialdehyde + Orthophosphate + NADP+ <=> L-Glutamyl 5-phosphate + NADPH + H+ (R03313, EC 1.2.1.41). Catalysed by glutamate-5-semialdehyde dehydrogenase: J8C06_14630.
(3) L-Glutamate 5-semialdehyde <=> (S)-1-Pyrroline-5-carboxylate. L-Glutamate 5-semialdehyde <=> (S)-1-Pyrroline-5-carboxylate + H2O (R03314). Non-enzymatic.
(4) (S)-1-Pyrroline-5-carboxylate <=> L-Proline. L-Proline + NADP+ <=> (S)-1-Pyrroline-5-carboxylate + NADPH + H+ (R01251, EC 1.5.1.2). Catalysed by pyrroline-5-carboxylate reductase: proC (J8C06_12560).

Reaction sequence 33:
(1) Pyruvate + Thiamin diphosphate => 2-(alpha-Hydroxyethyl)thiamine diphosphate. Pyruvate + Thiamin diphosphate <=> 2-(alpha-Hydroxyethyl)thiamine diphosphate + CO2 (R00014, EC 1.2.4.1, 2.2.1.6). Catalysed by pyruvate dehydrogenase E1 component: aceE (J8C06_05065); acetolactate synthase I/II/III large subunit: J8C06_11405.
(2) 2-(alpha-Hydroxyethyl)thiamine diphosphate + Enzyme N6-(lipoyl)lysine <=> [Dihydrolipoyllysine-residue acetyltransferase] S-acetyldihydrolipoyllysine + Thiamin diphosphate (R03270, EC 1.2.4.1). Catalysed by pyruvate dehydrogenase E1 component: aceE.

This pathway is Metabolic pathways - Chloracidobacterium validum.
KEGG pathway cvl01100
